AGORA2 Streptococcus agalactiae GB00975: Arginine and proline metabolism
Organism: Streptococcus agalactiae GB00975
19 reactions and 25 genes.

- 1-Pyrroline-4-hydroxy-2-carboxylate + Water + proton <-> 2,5-Dioxopentanoate + Ammonium in the cytosol. 1-Pyrroline-4-hydroxy-2-carboxylate aminohydrolase (decyclizing) (EC 3.5.4.22), encoded by SAG0374_RS111790.
- 5-Deoxyadenosine + Water -> 5-deoxyribose + Adenine in the cytosol. 5-deoxyadenosine nuclosidase, no gene assigned.
- S-Adenosyl-L-methionine + proton -> S-Adenosylmethioninamine + Carbon dioxide in the cytosol. Adenosylmethionine Decarboxylase (EC 4.1.1.50), no gene assigned.
- 4-Aminobutanoate + L-arginine <-> 4-Guanidinobutanoate + Ornithine in the cytosol. L-Arginine:glycine amidinotransferase, encoded by SAG0374_RS112530 or fsa [WP_000873297.1] or SAG0374_RS112810.
- 2-Oxoglutarate + Ornithine -> L-Glutamate 5-semialdehyde + L-glutamate in the cytosol. ornithine transaminase (EC 2.6.1.13), no gene assigned.
- L-Glutamate 5-phosphate + proton + Nicotinamide adenine dinucleotide phosphate - reduced <-> L-Glutamate 5-semialdehyde + Nicotinamide adenine dinucleotide phosphate + hydrogenphosphate in the cytosol. Glutamate-5-semialdehyde dehydrogenase, reversible (EC 1.2.1.41), encoded by 1154965.3.1978.peg.
- ATP + L-glutamate -> ADP + L-Glutamate 5-phosphate in the cytosol. glutamate 5-kinase (EC 2.7.2.11), encoded by 1154965.3.1979.peg.
- L-arginine + Water -> L-citrulline + Ammonium in the cytosol. Arginine deiminase (EC 3.5.3.6), encoded by (SAG0374_RS118945 or WP_000194842.1) or (WP_000194842.1 or SAG0374_RS118945).
- ATP + Carbon dioxide + Ammonium <-> ADP + Carbamoyl phosphate + 2 proton in the cytosol. Carbamate kinase (EC 2.7.2.2), encoded by WP_000237851.1 or SAG0374_RS118925 or arcC [WP_001074357.1] or SAG0374_RS120925.
- N(2)-acetyl-L-ornithine + Carbamoyl phosphate -> N-Acetyl-L-citrulline + hydrogenphosphate in the cytosol. N-acetylornithine carbamoyltransferase (EC 2.1.3.9), encoded by SAG0374_RS112275 or WP_001203822.1 or WP_000141860.1.
- creatinine + Water + proton <-> N-Methylhydantoin + Ammonium in the cytosol. Creatinine iminohydrolase, encoded by SAG0374_RS111800.
- 2-Oxoglutarate + erythro-4-hydroxy-L-glutamate(1-) -> 4-hydroxy-2-oxoglutarate(2-) + L-glutamate in the cytosol. L-Erythro-4-Hydroxyglutamate:2-Oxoglutarate Aminotransferase (EC 2.6.1.1), encoded by SAG0374_RS114360 or WP_000221828.1.
- 4-hydroxy-2-oxoglutarate(2-) <-> glyoxylate + Pyruvate in the cytosol. 2-dehydro-3-deoxy-phosphogluconate aldolase (EC 4.1.2.14), encoded by ((SAG0374_RS116205 or SAG0374_RS119805) and (SAG0374_RS116205 or SAG0374_RS119805)) or (SAG0374_RS119805 or SAG0374_RS116205).
- gamma-glutamyl-gamma-butyraldehyde + Water + Nicotinamide adenine dinucleotide phosphate <-> gamma-glutamyl-gamma aminobutyric acid + 2 proton + Nicotinamide adenine dinucleotide phosphate - reduced in the cytosol. gamma-glutamyl-gamma aminobutyric acid dehydrogenase (EC 1.2.1.-), encoded by SAG0374_RS112095 or WP_000542443.1.
- gamma-glutamyl-gamma-butyraldehyde + Water + Nicotinamide adenine dinucleotide <-> gamma-glutamyl-gamma aminobutyric acid + 2 proton + Nicotinamide adenine dinucleotide - reduced in the cytosol. Gamma-glutamyl-gamma aminobutyric acid dehydrogenase, NAD (EC 1.2.1.-), encoded by WP_000542443.1 or SAG0374_RS112095.
- 5-Methylthioadenosine + Water -> 5-Methylthio-D-ribose + Adenine in the cytosol. methylthioadenosine nucleosidase (EC 3.2.2.16), encoded by SAG0374_RS116635 and SAG0374_RS116635.
- Nicotinamide adenine dinucleotide phosphate + L-proline <-> 1-Pyrroline-5-carboxylate + 2 proton + Nicotinamide adenine dinucleotide phosphate - reduced in the cytosol. L-ProlineNADP+ 5-oxidoreductase (EC 1.5.1.2), encoded by SAG0374_RS112725 or WP_001881026.1.
- Nicotinamide adenine dinucleotide + L-proline -> 1-Pyrroline-5-carboxylate + 2 proton + Nicotinamide adenine dinucleotide - reduced in the cytosol. L-ProlineNAD+ 5-Oxidoreductase (EC 1.5.1.2, 1.5.99.8), encoded by SAG0374_RS112725 or WP_001881026.1.
- 2 Water + 2 proton + N2-Succinyl-L-arginine -> Carbon dioxide + 2 Ammonium + N2-Succinyl-L-ornithine in the cytosol. Succinylarginine dihydrolase (EC 2.6.1.69), encoded by WP_000194842.1 or SAG0374_RS118945.